One subsystem of AGORA2 Staphylococcus epidermidis M0881, a genome-scale metabolic model of Staphylococcus epidermidis M0881, version 2.01: 10 reactions and 10 genes.

reaction | equation | compartment | EC | gene rule | PMID
glutamate-1-semialdehyde aminotransferase | L-Glutamate 1-semialdehyde ⇌ 5-Amino-4-oxopentanoate | cytosol | 5.4.3.8 | B467_RS06870 or B467_RS05920 | -
Porphobilinogen Synthase | 2 5-Amino-4-oxopentanoate → 2 H2O + H+ + Porphobilinogen | cytosol | 4.2.1.24 | B467_RS06865 | -
Hydroxymethylbilane Synthase | H2O + 4 Porphobilinogen → Hydroxymethylbilane + 4 Ammonium | cytosol | 2.5.1.61, 4.3.1.8 | B467_RS06855 | -
Uroporphyrinogen-Iii Synthase | Hydroxymethylbilane → H2O + Uroporphyrinogen III | cytosol | 4.2.1.75 | B467_RS06860 | -
Uroporphyrinogen Decarboxylase (Uroporphyrinogen Iii) | 4 H+ + Uroporphyrinogen III → 4 CO2 + Coproporphyrinogen III | cytosol | 4.1.1.37 | B467_RS06225 | -
Coproporphyrinogen Oxidase (O2 Required) | Coproporphyrinogen III + 2 H+ + O2 → 2 CO2 + 2 H2O + Protoporphyrinogen IX | cytosol | 1.3.3.3 | B467_RS07225 | -
protoporphyrin hydrolase | 3 O2 + 2 Protoporphyrinogen IX → 6 H2O + 2 Protoporphyrin | cytosol | 1.3.3.4 | B467_RS06235 | -
Ferrochelatase, Cytosol | Fe2+ + Protoporphyrin → 2 H+ + Protoheme | cytosol | - | B467_RS06230 | -
Heme O synthase | Farnesyl diphosphate + H2O + Protoheme → Heme O + Diphosphate | cytosol | 2.5.1.- | B467_RS09345 | -
uroporphyrinogen decarboxylase (uroporphyrinogen I) | UroporphyrinogenI + 4 H+ → 4 CO2 + Coproporphyrinogen I | cytosol | 4.1.1.37 | B467_RS06225 | -

Genes: B467_RS07225, B467_RS06230, B467_RS06870, B467_RS05920, B467_RS09345, B467_RS06855, B467_RS06865, B467_RS06235, B467_RS06860, B467_RS06225

Subsystem: Heme synthesis